One subsystem of AGORA2 Acinetobacter baumannii AB 2008 15 70, a genome-scale metabolic model of Acinetobacter baumannii AB 2008 15 70, version 2.01: 17 reactions and 21 genes.

reaction | equation | compartment | EC | gene rule | PMID
ATP phosphoribosyltransferase | ATP + 5-Phospho-alpha-D-ribose 1-diphosphate → Diphosphate + 1-(5-Phosphoribosyl)-ATP | cytosol | 2.4.2.17 | 1221259.3.106_2.peg | -
phosphoribosyl-ATP pyrophosphatase | H2O + 1-(5-Phosphoribosyl)-ATP → H+ + Diphosphate + 1-(5-Phosphoribosyl)-AMP | cytosol | 3.6.1.31 | 1221259.3.1793_5_4.peg | -
phosphoribosyl-AMP cyclohydrolase | H2O + 1-(5-Phosphoribosyl)-AMP → 1-(5-Phosphoribosyl)-5-[(5-phosphoribosylamino)methylideneamino]imidazole-4-carboxamide | cytosol | 3.5.4.19 | 1221259.3.1793_5_4.peg | -
1-(5-phosphoribosyl)-5-[(5-phosphoribosylamino)methylideneamino)imidazole-4-carboxamide isomerase | 1-(5-Phosphoribosyl)-5-[(5-phosphoribosylamino)methylideneamino]imidazole-4-carboxamide ⇌ 5-[(5-phospho-1-deoxyribulos-1-ylamino)methylideneamino]-1-(5-phosphoribosyl)imidazole-4-carboxamide | cytosol | 5.3.1.16 | 1221259.3.895_6.peg | -
Imidazole-glycerol-3-phosphate synthase | L-glutamine + 5-[(5-phospho-1-deoxyribulos-1-ylamino)methylideneamino]-1-(5-phosphoribosyl)imidazole-4-carboxamide → 5-Amino-1-(5-Phospho-D-ribosyl)imidazole-4-carboxamide + D-erythro-1-(Imidazol-4-yl)glycerol 3-phosphate + L-glutamate + H+ | cytosol | 2.4.2.- | 1221259.3.898_7.peg | -
imidazoleglycerol-phosphate dehydratase | D-erythro-1-(Imidazol-4-yl)glycerol 3-phosphate → H2O + 3-(Imidazol-4-yl)-2-oxopropyl phosphate | cytosol | 4.2.1.19 | 1221259.3.899_8.peg | -
Histidinol-phosphate aminotransferase (EC 2.6.1.9) | 2-Oxoglutarate + L-Histidinol phosphate ⇌ L-glutamate + 3-(Imidazol-4-yl)-2-oxopropyl phosphate | cytosol | 2.6.1.9 | 1221259.3.3405_9.peg | -
histidinol-phosphatase | H2O + L-Histidinol phosphate → L-Histidinol + phosphate | cytosol | 3.1.3.15 | - | -
histidinol dehydrogenase | H2O + L-Histidinol + 2 NAD+ → 3 H+ + L-histidine + 2 NADH | cytosol | 1.1.1.23 | 1221259.3.3406_15.peg | -
Histidase | L-histidine → Ammonium + Urocanate | cytosol | 4.3.1.3 | B755_RS0111405 | -
Urocanase | H2O + Urocanate → 4-Imidazolone-5-propanoate | cytosol | 4.2.1.49 | B755_RS0111410 | -
Imidazolonepropionase | 4-Imidazolone-5-propanoate + H2O → N-Formimidoyl-L-glutamate + H+ | cytosol | 3.5.2.7 | B755_RS0111395 | -
formimidoylglutamase | N-Formimidoyl-L-glutamate + H2O + H+ → Formamide + L-glutamate | cytosol | 3.5.3.8 | B755_RS0111390 | -
L-histidinol:NAD+ oxidoreductase | L-Histidinol + NAD+ ⇌ H+ + L-Histidinal + NADH | cytosol | - | B755_RS0118135 | -
L-histidinal:NAD+ oxidoreductase | H2O + L-Histidinal + NAD+ → 2 H+ + L-histidine + NADH | cytosol | - | B755_RS0118135 | -
Imidazole Acetaldeyde Dehydrogenase | H2O + imidazole-4-acetaldehyde + NAD+ → 2 H+ + imidazol-4-ylacetate + NADH | cytosol | 1.2.1.3 | B755_RS0115805 or B755_RS0116045 or B755_RS0114175 or B755_RS0100110 or B755_RS0117160 or B755_RS0100185 or B755_RS0111825 | -
iad[c] amidohydrolase | H2O + Indole-3-acetamide → indole-3-acetate + Ammonium | cytosol | 3.5.1.4 | B755_RS0116800 or B755_RS0102765 | -

Subsystem: Histidine metabolism